One subsystem of panAbiotrophia (opencobra/cobratoolbox), a genome-scale metabolic model of Abiotrophia defectiva ATCC 49176: 123 reactions and 104 genes.

- ATP + H2O -> ADP + H+ + phosphate in the cytosol. Demand for ATP, Cytosolic, no gene assigned.
- -> DNA replication in the cytosol. DNA replication, encoded by 592010.4.peg.360 and 592010.4.peg.2102 and 592010.4.peg.2103 and 592010.4.peg.1456 and 592010.4.peg.685 and 592010.4.peg.478 and 592010.4.peg.239 and (592010.4.peg.2097 or 592010.4.peg.1034) and 592010.4.peg.1035 and 592010.4.peg.1445 and 592010.4.peg.1158 and 592010.4.peg.2366 and unknown gene and 592010.4.peg.2099 and 592010.4.peg.2557 and 592010.4.peg.238 and (592010.4.peg.2283 or 592010.4.peg.920) and 592010.4.peg.1263 and (592010.4.peg.1343 or 592010.4.peg.254) and 592010.4.peg.1570 and 592010.4.peg.1047 and 592010.4.peg.515 and unknown gene.
- -> Protein biosynthesis in the cytosol. Protein biosynthesis, encoded by unknown gene and 592010.4.peg.635 and 592010.4.peg.919 and 592010.4.peg.275 and 592010.4.peg.552 and 592010.4.peg.311 and 592010.4.peg.284 and 592010.4.peg.150 and 592010.4.peg.988 and 592010.4.peg.2255 and 592010.4.peg.1024 and unknown gene and 592010.4.peg.2984 and 592010.4.peg.626 and 592010.4.peg.2876 and 592010.4.peg.694 and unknown gene and 592010.4.peg.610 and 592010.4.peg.624 and 592010.4.peg.183 and 592010.4.peg.636 and 592010.4.peg.227 and 592010.4.peg.555 and 592010.4.peg.595 and 592010.4.peg.630 and 592010.4.peg.632 and 592010.4.peg.621 and 592010.4.peg.1466 and 592010.4.peg.869 and 592010.4.peg.629 and 592010.4.peg.405 and 592010.4.peg.1260 and 592010.4.peg.640 and 592010.4.peg.1326 and 592010.4.peg.639 and 592010.4.peg.637 and 592010.4.peg.638 and unknown gene and 592010.4.peg.1261 and 592010.4.peg.2643 and 592010.4.peg.2563 and 592010.4.peg.641 and 592010.4.peg.982 and 592010.4.peg.567 and 592010.4.peg.229 and 592010.4.peg.612 and 592010.4.peg.568 and 592010.4.peg.633 and 592010.4.peg.1048 and unknown genes and 592010.4.peg.631 and 592010.4.peg.116 and 592010.4.peg.625 and 592010.4.peg.611 and 592010.4.peg.20 and 592010.4.peg.2781 and 592010.4.peg.1501 and 592010.4.peg.745 and 592010.4.peg.596 and 592010.4.peg.634 and 592010.4.peg.868 and 592010.4.peg.1168 and 592010.4.peg.2988 and 592010.4.peg.623 and 592010.4.peg.2105 and 592010.4.peg.628 and 592010.4.peg.921 and 592010.4.peg.1447 and 592010.4.peg.1503 and 592010.4.peg.627 and 592010.4.peg.1769 and 592010.4.peg.609 and unknown gene and 592010.4.peg.622 and 592010.4.peg.2256 and 592010.4.peg.607.
- -> RNA transcription in the cytosol. RNA transcription, encoded by unknown gene and 592010.4.peg.1847 and unknown gene and 592010.4.peg.608 and 592010.4.peg.361 and 592010.4.peg.923 and 592010.4.peg.2106 and unknown gene and 592010.4.peg.101 and (592010.4.peg.514 or 592010.4.peg.649) and unknown gene and 592010.4.peg.922 and 592010.4.peg.280.
Boundary reactions, cytosol, leaves the system: cardiolipin (tetraoctadecanoyl, n-C18:0); cardiolipin (14-methyl-hexadecanoyl, anteiso-C17); cardiolipin (15-methyl-hexadecanoyl, iso-C17).
Boundary reactions, cytosol, both ways: 4,5-dihydroxy-2,3-pentanedione; Produced biomass; Peptidoglycan polymer (n-1 subunits).
Boundary reactions, extracellular space, both ways: 4-Aminobutanoate; Acetate; Acetaldehyde; Adenosylcobalamin; L-alanine; L-alanyl-L-aspartate; L-alanyl-L-glutamine; L-alanyl-L-glutamate; L-alanylglycine; L-alanyl-L-histidine; L-alanyl-L-leucine; L-alanyl-L-threonine; L-arabinose; L-arginine; Arsenobetaine; L-asparagine; arsenite; arsenate; L-aspartate; Biotin; calcium(2+); Cob(I)alamin; Cob(II)alamin; Cadmium; L-cysteinylglycine; Citrate; Chloride; Carbon dioxide; Co2+; Cu2+; L-cysteine; Dextrin; 2-deoxy-D-ribose; Ethanol; Fe2+; Fe3+; Folate; Formate; D-Galactose; D-glucose; L-glutamine; L-glutamate; Glycine; Glycyl-L-asparagine; Glycyl-L-aspartate; glycine betaine; Glycerol 3-phosphate; Gly-Cys; Glycyl-L-glutamine; Glycyl-L-glutamate; Glycylleucine; Glycyl-L-methionine; Glycylphenylalanine; Glycylproline; Glycyl-L-tyrosine; proton; Water; Hg2+; L-histidine; Hypoxanthine; L-isoleucine; potassium; D-lactate; L-lactate; Lactose; L-leucine; L-lysine; Maltose; Maltohexaose; maltotriose; mannotriose (beta-1,4); D-Methionine; L-methionine; L-methionyl-L-alanine; L-methionine-R-sulfoxide; L-Methionine Sulfoxide; magnesium; Mn2+; Menaquinone 7; Sodium; Nicotinate; Ammonium; O2; octadecanoate (n-C18:0); Ornithine; Lead; L-phenylalanine; Protoheme; hydrogenphosphate; (R)-Pantothenate; L-proline; pullulan (n=1200 repeat units, alpha-1,4 and alph-1,6 bounds); Pyridoxal; D-ribose; Riboflavin; L-serine; Siroheme; sulfate; Spermidine; Stachyose; Succinate; Sucrose; Taurine; Thiamin; L-threonine; Thymidine; trimethylamine; Trehalose; L-tryptophan; L-tyrosine; L-valine; aldehydo-D-xylose; Zinc.

Subsystem: Exchange/demand reaction